mevalonate pathway III (archaea) in an organism or community that the file does not name
Subsystem of Mergem of draft translated to metanetx (mergem v1.1.0) (natJimenez/eukaryo_methods), a genome-scale metabolic model of an organism or community that the file does not name. It holds 4 reactions and 14 genes.
The model file names no subsystems; reactions are grouped by the subsystem or pathway that their identifiers have in BiGG, VMH, KEGG or MetaCyc, so a group may be only a fragment of its pathway.

1. hydroxymethylglutaryl-CoA reductase
   2 NADP+ + CoA + (R)-mevalonate ⇌ 2 H+ + 2 NADPH + (S)-3-hydroxy-3-methylglutaryl-CoA  (cytosol)
   Genes: gp_EGW__ZERO____THREE____TWO____SEVEN____TWO______FOUR____SIX______ONE__

2. hydroxymethyl glutaryl-CoA synthase
   acetoacetyl-CoA + H2O + acetyl-CoA ⇌ H+ + CoA + (S)-3-hydroxy-3-methylglutaryl-CoA  (cytosol)
   Genes: gp_EGW__ZERO____NINE____TWO____ONE____SIX______FOUR____SIX______ONE__ or gp_EGW__ZERO____ZERO____SEVEN____TWO____NINE______FOUR____SIX______ONE__

3. acetyl-CoA acetyltransferase
   2 acetyl-CoA ⇌ acetoacetyl-CoA + CoA  (cytosol)
   Genes: gp_EGW__ZERO____ZERO____EIGHT____TWO____EIGHT______FOUR____SIX______ONE__ or gp_EGV__NINE____FIVE____EIGHT____FOUR____TWO______FOUR____SIX______ONE__ or gp_EGW__ZERO____ZERO____EIGHT____TWO____THREE______FOUR____SIX______ONE__ or gp_EGV__NINE____SEVEN____NINE____FIVE____ZERO______FOUR____SIX______ONE__ or gp_EGW__ONE____FOUR____ONE____EIGHT____SIX______FOUR____SIX______ONE__ or gp_EGW__ZERO____FIVE____SEVEN____THREE____TWO______FOUR____SIX______ONE__ or gp_EGW__ZERO____FIVE____SEVEN____THREE____THREE______FOUR____SIX______ONE__ or gp_EGV__NINE____FIVE____EIGHT____FOUR____THREE______FOUR____SIX______ONE__

4. isopentenyl-diphosphate Δ-isomerase
   isopentenyl diphosphate ⇌ prenyl diphosphate  (cytosol)
   Genes: gp_EGW__ONE____THREE____SIX____EIGHT____FIVE______FOUR____SIX______ONE__ or gp_EGV__NINE____FIVE____ONE____ZERO____TWO______FOUR____SIX______ONE__ or gp_EGV__NINE____FIVE____ONE____ZERO____THREE______FOUR____SIX______ONE__